Phenylalanine Metabolism in an organism or community that the file does not name
Subsystem of iHN637 (SBRG/bigg_models_data), a genome-scale metabolic model of an organism or community that the file does not name. It holds 4 reactions and 4 genes.

1. L-alanine transaminase, EC 2.6.1.2
   2-Oxoglutarate + L-Alanine ⇌ L-Glutamate + Pyruvate  (cytosol)
   Genes: CLJU_c21290

2. aspartate transaminase, EC 2.6.1.1
   2-Oxoglutarate + L-Aspartate ⇌ L-Glutamate + Oxaloacetate  (cytosol)
   Genes: CLJU_c21290 or CLJU_c13340 or CLJU_c29390

3. phenylalanine transaminase, EC 2.6.1.1, 2.6.1.5, 2.6.1.57
   2-Oxoglutarate + L-Phenylalanine ⇌ L-Glutamate + Phenylpyruvate  (cytosol)
   Genes: CLJU_c13340 or CLJU_c04650

4. tyrosine transaminase, EC 2.6.1.1, 2.6.1.5, 2.6.1.57
   2-Oxoglutarate + L-Tyrosine ⇌ 3-(4-Hydroxyphenyl)pyruvate + L-Glutamate  (cytosol)
   Genes: CLJU_c13340 or CLJU_c04650